Model Exported from COBRA Toolbox (hongzhonglu/yeast_GEM_multi_omics_analysis): Alanine, aspartate and glutamate metabolism
Organism: Saccharomyces cerevisiae S288C
13 reactions and 14 genes.

1. alanine glyoxylate aminotransferase
   glyoxylate + L-alanine → L-glycine + pyruvate  (cytoplasm)
   Genes: AGX1 [YFL030W]

2. L-Alanine:2-oxoglutarate aminotransferase
   2-oxoglutarate + L-alanine ⇌ L-glutamate + pyruvate  (cytoplasm)
   Genes: ALT2 [YDR111C]
   Note: added after new annotation (PR #142)

3. aspartate transaminase
   2-oxoglutarate + L-aspartate ⇌ L-glutamate + oxaloacetate  (cytoplasm)
   Genes: AAT2 [YLR027C]

4. glutamine synthetase
   ammonium + ATP + L-glutamate → ADP + H+ + L-glutamine + phosphate  (cytoplasm)
   Genes: GLN1 [YPR035W]

5. asparagine synthase (glutamine-hydrolysing)
   ATP + H2O + L-aspartate + L-glutamine → AMP + diphosphate + H+ + L-asparagine + L-glutamate  (cytoplasm)
   Genes: ASN2 [YGR124W] or ASN1 [YPR145W]

6. L-asparaginase
   H2O + L-asparagine → ammonium + L-aspartate  (cytoplasm)
   Genes: ASP1 [YDR321W]

7. glutamate synthase (NADH2)
   2-oxoglutarate + H+ + L-glutamine + NADH → 2 L-glutamate + NAD  (cytoplasm)
   Genes: GLT1 [YDL171C]

8. aspartate transaminase
   2-oxoglutarate + L-aspartate ⇌ L-glutamate + oxaloacetate  (cytoplasm)
   Genes: AAT2 [YLR027C]

9. L-alanine transaminase
   2-oxoglutarate + L-alanine ⇌ L-glutamate + pyruvate  (cytoplasm)
   Genes: ALT1 [YLR089C]

10. Monoamide of a dicarboxylic acid amidohydrolase
   H2O + 2-Oxoglutaramate ⇌ 2-oxoglutarate + ammonium  (cytoplasm)
   Genes: NIT3 [YLR351C]
   Note: added after new annotation (PR #142)

11. 4-aminobutyrate transaminase
   2-oxoglutarate + gamma-aminobutyrate → L-glutamate + succinic semialdehyde  (cytoplasm)
   Genes: UGA1 [YGR019W]

12. succinate-semialdehyde dehydrogenase (NADP)
   H2O + NADP(+) + succinic semialdehyde → 2 H+ + NADPH + succinate  (cytoplasm)
   Genes: UGA2 [YBR006W]

13. glutamate dehydrogenase (NADP)
   2-oxoglutarate + ammonium + H+ + NADPH → H2O + L-glutamate + NADP(+)  (cytoplasm)
   Genes: GDH3 [YAL062W] or GDH1 [YOR375C]

Genes: UGA1, AGX1, ASN2, ASN1, AAT2, GDH3, GDH1, GLT1, GLN1, ALT1, ASP1, UGA2, ALT2, NIT3